One subsystem of 1496.3074.PATRIC.KEGGprot.bhi (csbl/cdifficile_diet_interactions), a genome-scale metabolic model of an organism or community that the file does not name: 15 reactions and 30 genes.
The model file names no subsystems; reactions are grouped by the subsystem or pathway that their identifiers have in BiGG, VMH, KEGG or MetaCyc, so a group may be only a fragment of its pathway.
The model names genes by KEGG entries, such as exm:U719_13050. These are probably homologs, not this organism's own genes.

1. D-Arabino-Hex-3-Ulose-6-Phosphate Isomerase, EC 5.3.1.27
   D-arabino-6-Phospho-hex-3-ulose <=> D-fructose-6-phosphate  (cytosol)
   Genes: exm:U719_13050 or mfv:Mfer_1158 or mthr:MSTHT_0838 or ast:Asulf_00165

2. Phosphofructokinase, EC 2.7.1.11
   ATP + D-fructose-6-phosphate <=> ADP + D-fructose-1,6-bisphosphate + H+  (cytosol)
   Genes: pdc:CDIF630_03359 or cdf:CD630_33950

3. Fructose-Bisphosphate Aldolase, Putative, EC 4.1.2.13
   Glycerone-phosphate + Glyceraldehyde3-phosphate <=> D-fructose-1,6-bisphosphate  (cytosol)
   Genes: cdc:CD196_0388

4. Fructose-1,6-Bisphosphatase, Putative / D-Fructose-1,6-Bisphosphate 1-Phosphohydrolase, Putative / Fbpase, Putative, EC 3.1.3.11
   H2O + D-fructose-1,6-bisphosphate <=> Phosphate + D-fructose-6-phosphate  (cytosol)
   Genes: cdf:CD630_11910

5. Coenzyme B:coenzyme M:methanophenazine oxidoreductase, EC 1.8.98.1
   CoM-S-S-CoB + Dihydromethanophenazine <=> HTP + Methanophenazine + CoM  (cytosol)
   Genes: mhaz:BHR79_08975

6. dimethylamine:5-hydroxybenzimidazolylcobamide Co-methyltransferase, EC 2.1.1.249
   (CH3)2NH + CoM <=> Methyl CoM + Methanamine  (cytosol)
   Genes: psor:RSJ16_09065

7. Methylamine:L-glutamate N-methyltransferase, EC 2.1.1.21
   Methanamine + L-Glutamate <=> N-Methyl-L-glutamate + NH3  (cytosol)
   Genes: pdc:CDIF630_00947

8. rxn07849, EC 1.2.99.5
   Formylmethanofuran + H2O <=> Methanofuran + Formate  (cytosol)
   Genes: dfl:DFE_1350 or pdc:CDIF630_00293 or afg:AFULGI_00004370

9. Formate dehydrogenase (NADP+), EC 1.17.1.10, 1.2.1.43
   NADP + Formate => NADPH + CO2  (cytosol)
   Genes: chy:CHY_0733 or psel:GM415_12865

10. carbon-monoxide,water:ferredoxin oxidoreductase, EC 1.2.7.4
   CO2 + 3 H+ + Reducedferredoxin <=> H2O + CO + Oxidizedferredoxin  (cytosol)
   Genes: dhy:DESAM_22496 or cdf:CD630_01740 or twi:Thewi_0374 or cdf:CD630_01750 or tfr:BR63_06570 or cdc:CD196_0661

11. Carbon Monoxide Dehydrogenase/Acetyl-Coa Synthase (Codh/Acs), EC 1.2.7.4, 1.2.99.2, 2.1.1.-
   CO + 5-Methyl-H4MPT + CoA => Acetyl-CoA + H+ + H4MPT  (cytosol)
   Genes: cdf:CD630_07250 or cdf:CD630_07260

12. 5,10-methylenetetrahydromethanopterin:glycine hydroxymethyltransferase, EC 2.1.2.-, 2.1.2.1
   H4MPT + L-Serine <=> 5,10-Methylenetetrahydromethanopterin + H2O + Glycine  (cytosol)
   Genes: cdf:CD630_27260 or cdf:CD630_28340

13. (2S)-Lactyl-2-Diphospho-5'-Guanosine:7,8-Didemethyl-8-Hydroxy-5-Deazariboflavin Lactylphosphotransferase, EC 2.7.8.28
   7,8-didemethyl-8-hydroxy-5-deazariboflavin + lactyl-(2)-diphospho-(5')-guanosine => 10-[(2S,3S,4R)-5-{[(1S)-1-carboxylatoethyl phosphonato]oxy}-2,3,4-trihydroxypentyl]-8-hydroxy- 2,4-dioxo-2H,3H,4H,10H-pyrimido[4,5-b]quinolin-3-ide + H+ + GMP  (cytosol)
   Genes: mfv:Mfer_0319

14. L-glutamate:coenzyme F420-0 ligase (GDP-forming), EC 6.3.2.31
   10-[(2S,3S,4R)-5-{[(1S)-1-carboxylatoethyl phosphonato]oxy}-2,3,4-trihydroxypentyl]-8-hydroxy- 2,4-dioxo-2H,3H,4H,10H-pyrimido[4,5-b]quinolin-3-ide + L-Glutamate + GTP => Coenzyme F420-1 + Phosphate + GDP + H+  (cytosol)
   Genes: rxy:Rxyl_0973 or kbs:EPA93_18905 or mst:Msp_1402

15. L-glutamate:coenzyme F420-1 ligase (GDP-forming), EC 6.3.2.34
   Coenzyme F420-1 + L-Glutamate + GTP => Coenzyme F420 + Phosphate + GDP + H+  (cytosol)
   Genes: rxy:Rxyl_0973 or kbs:EPA93_18905 or mst:Msp_1402

Genes: pdc:CDIF630_03359, cdf:CD630_33950, exm:U719_13050, mfv:Mfer_1158, mthr:MSTHT_0838, ast:Asulf_00165, cdf:CD630_27260, cdf:CD630_28340, chy:CHY_0733, psel:GM415_12865, mhaz:BHR79_08975, cdf:CD630_07250, cdf:CD630_07260, dfl:DFE_1350, pdc:CDIF630_00293, afg:AFULGI_00004370, pdc:CDIF630_00947, dhy:DESAM_22496, cdf:CD630_01740, twi:Thewi_0374, cdf:CD630_01750, tfr:BR63_06570, cdc:CD196_0661, rxy:Rxyl_0973, kbs:EPA93_18905, mst:Msp_1402, mfv:Mfer_0319, cdc:CD196_0388, cdf:CD630_11910, psor:RSJ16_09065

Subsystem: Methane metabolism